Male whole body metabolic reconstruction, Harvetta. (Digital-Metabolic-Twin-Centre/gpuGEM): Exchange/demand reaction (part 2 of 9)
Organism: Homo sapiens
5740 reactions and 19 genes.

303. Exchange of L-Cysteine (Pancreas)
   L-Cysteine [luP] → L-Cysteine [lu]

304. Exchange of Cytidine (Pancreas)
   Cytidine [luP] → Cytidine [lu]

305. Exchange of 2-Deoxyadenosine (Pancreas)
   Deoxyadenosine [luP] → Deoxyadenosine [lu]

306. Exchange of Diglyceride (Pancreas)
   Diglyceride [luP] → Diglyceride [lu]

307. Exchange of Deoxycytidine (Pancreas)
   Deoxycytidine [luP] → Deoxycytidine [lu]

308. Exchange of Laurate (Pancreas)
   Dodecanoic acid [luP] → Dodecanoic acid [lu]

309. Exchange of Deoxyguanosine (Pancreas)
   Deoxyguanosine [luP] → Deoxyguanosine [lu]

310. Exchange of GlyceroneExchange of Glycerone Phosphate (Pancreas)
   Dihydroxyacetone [luP] → Dihydroxyacetone [lu]

311. Exchange of Dehydroascorbide (Pancreas)
   Dehydroascorbic acid [luP] → Dehydroascorbic acid [lu]

312. Exchange of Deoxyinosine (Pancreas)
   Deoxyinosine [luP] → Deoxyinosine [lu]

313. EX_dolichol_L[e] (Pancreas)
   Dolichol-20 [luP] → Dolichol-20 [lu]

314. Exchange of Deoxyribose (Pancreas)
   Deoxyribose [luP] → Deoxyribose [lu]

315. Exchange of Disialyl-T Antigen (Pancreas)
   Disialyl-T Antigen [luP] → Disialyl-T Antigen [lu]

316. Exchange of Deoxyuridine (Pancreas)
   Deoxyuridine [luP] → Deoxyuridine [lu]

317. Exchange of Trans, Cis, Cis-2, 11, 14-Eicosatrienoic Acid (Pancreas)
   "Trans,Cis,Cis-2,11,14-Eicosatrienoic Acid" [luP] → "Trans,Cis,Cis-2,11,14-Eicosatrienoic Acid" [lu]

318. Exchange of 16-Glucuronide-EstriolExchange of Estriol (Pancreas)
   Estriol [luP] → Estriol [lu]

319. Exchange of Ethanolamine PhosphateExchange of Ethanolamine (Pancreas)
   Ethanolamine [luP] → Ethanolamine [lu]

320. Exchange of Ethanol (Pancreas)
   Ethanol [luP] → Ethanol [lu]

321. Exchange of F1Alpha (Mucin O-Glycan) (Pancreas)
   F1Alpha [luP] → F1Alpha [lu]

322. Exchange of Flavin Adenine Dinucleotide Oxidized (Pancreas)
   FAD [luP] → FAD [lu]

323. Exchange of Formaldehyde (Pancreas)
   Formaldehyde [luP] → Formaldehyde [lu]

324. Exchange of Iron (Fe2+) (Pancreas)
   Fe2+ [luP] → Fe2+ [lu]

325. Exchange of Iron (Fe3+) (Pancreas)
   Fe3+ [luP] → Fe3+ [lu]

326. Exchange of Folate (Pancreas)
   Folic acid [luP] → Folic acid [lu]

327. Exchange of N-Formimidoyl-L-GlutamateExchange of Formate (Pancreas)
   Formic acid [luP] → Formic acid [lu]

328. Exchange of D-Fructose (Pancreas)
   D-Fructose [luP] → D-Fructose [lu]

329. Exchange of Fumarate (Pancreas)
   Fumaric acid [luP] → Fumaric acid [lu]

330. Exchange of Gal-GlcNac-Gal Globoside (Homo Sapiens)Exchange of (Gal)3 (Glc)1 (GlcNac)1 (LFuc)1 (Cer)1Exchange of (Gal)4 (Glc)1 (GlcNac)2 (LFuc)1 (Cer)1Exchange of (Gal)6 (Glc)1 (GlcNac)3 (LFuc)2 (Cer)1Exchange of Gal-Gal-Gal-Gal-Gal-Glc-Cer (Homo Sapiens)Exchange of D-Galactosyl-N-AcylsphingosineExchange of GalactosamineExchange of D-GalactoseExchange of GalactitolExchange of Galactosyl Glucosyl Ceramide (Pancreas)
   D-Galactose [luP] → D-Galactose [lu]

331. Exchange of Galactitol (Pancreas)
   Galactitol [luP] → Galactitol [lu]

332. Exchange of D-Glucosamine (Pancreas)
   Glucosamine [luP] → Glucosamine [lu]

333. Exchange of D-Glucose (Pancreas)
   D-Glucose [luP] → D-Glucose [lu]

334. Exchange of D-Gluconate (Pancreas)
   Gluconic acid [luP] → Gluconic acid [lu]

335. Exchange of Glcr (Pancreas)
   Glucaric acid [luP] → Glucaric acid [lu]

336. Exchange of D-Glucuronate (Pancreas)
   D-Glucuronic acid [luP] → D-Glucuronic acid [lu]

337. Exchange of L-Glutamine (Pancreas)
   L-Glutamine [luP] → L-Glutamine [lu]

338. Exchange of L-Glutamate (Pancreas)
   L-Glutamic acid [luP] → L-Glutamic acid [lu]

339. Exchange of (S)-GlycerateExchange of Glycogen, Structure 2 (Glycogenin-1, 6-{7[1, 4-Glc], 4[1, 4-Glc]})Exchange of Glycogen, Structure 4 (Glycogenin-1, 6-{2[1, 4-Glc], [1, 4-Glc]})Exchange of Glycogen, Structure 5 (Glycogenin-2[1, 4-Glc])Exchange of GlycylglycineExchange of GlycylsarcosineExchange of D-GlyceraldehydeExchange of Glycerophosphoric AcidExchange of D-GlycerateExchange of Glycerol-2-PhosphateExchange of GlycolateExchange of GlyHisAsnExchange of GlyHisLysExchange of GlyLysCysExchange of GlyLysPheExchange of GlytyrLysExchange of GlyValHisExchange of Glycine BetaineExchange of GlycylleucineExchange of GlycylphenylalaineExchange of GlyproExchange of GlycineExchange of Glycerol (Pancreas)
   Glycine [luP] → Glycine [lu]

340. Exchange of Glycine Betaine (Pancreas)
   Betaine [luP] → Betaine [lu]

341. Exchange of (S)-GlycerateExchange of Glycerophosphoric AcidExchange of D-GlycerateExchange of Glycerol-2-PhosphateExchange of GlycolateExchange of Glycerol (Pancreas)
   Glycerol [luP] → Glycerol [lu]

342. Exchange of Glycerophosphoric Acid (Pancreas)
   Glycerol 3-phosphate [luP] → Glycerol 3-phosphate [lu]

343. Exchange of Glycolate (Pancreas)
   Glycolic acid [luP] → Glycolic acid [lu]

344. Exchange of Glypro (Pancreas)
   Glycylproline [luP] → Glycylproline [lu]

345. Exchange of gncore 1 (Mucin O-Glycan) (Pancreas)
   "GlcNac-Alpha-1,4-Core 1" [luP] → "GlcNac-Alpha-1,4-Core 1" [lu]

346. Exchange of GlcNac-Alpha-1, 4-Core 2 (Pancreas)
   "GlcNac-Alpha-1,4-Core 2" [luP] → "GlcNac-Alpha-1,4-Core 2" [lu]

347. Exchange of Guanosine (Pancreas)
   Guanosine [luP] → Guanosine [lu]

348. Exchange of Oxidized Glutathione (Pancreas)
   Oxidized glutathione [luP] → Oxidized glutathione [lu]

349. Exchange of Reduced Glutathione (Pancreas)
   Glutathione [luP] → Glutathione [lu]

350. Exchange of Guanine (Pancreas)
   Guanine [luP] → Guanine [lu]

351. Exchange of Hydrogen PeroxideExchange of HyaluronanExchange of Hyaluronan Biosynthesis, Precursor 1Exchange of BicarbonateExchange of Hexadecanoate (N-C16:0)Exchange of Hexadecenoate (N-C16:1)Exchange of 4, 17 Dihydroxy EstradiolExchange of Hexacosanoate (N-C26:0)Exchange of HistamineExchange of L-HomoserineExchange of HeptadecanoateExchange of Heparan Sulfate ProteoglycanExchange of HypotaurineExchange of L-HomocysteineExchangeExchange of Palmitoleoyl-CarnitineExchange of Heptadecanoyl Thanolamide (C17:0)Exchange of Hexadecenoyl Ethanolamide, C16:1-Ethanolamide (Delta 9)Exchange of HexadecanediocacidExchange of HomogentisateExchange of HomocarnosineExchange of HomocitrullineExchange of HexanoateExchange of HisArgCysExchange of HisArgSerExchange of HisAspExchange of HisCysCysExchange of HisGlnAlaExchange of HisGluExchange of HisGluGlnExchange of HisGlyLysExchange of HisHisLysExchange of HisLysAlaExchange of HisLysGluExchange of HisLysIleExchange of HisLysThrExchange of HisLysValExchange of HisMetExchange of HisMetGlnExchange of HisPheArgExchange of HisProLysExchange of HisTrpHisExchange of HomovanillateExchange of Hexanoate (N-C6:0)Exchange of ProtonExchange of WaterExchange of L-HistidineExchange of HypoxanthineExchange of Hexanoyl-GlycineExchange of 7, 10, 13-Hexadecatrienoic AcidExchange of Trans-Delta-2-Heptadecanoic AcidExchange of Trans-Hexadec-2-Enoyl CarnitineExchange of HDL_HsEX_hca24g(e)EX_hca6g(e)EX_hyochol(e) (Pancreas)
   Hydrogen Ion [luP] → Hydrogen Ion [lu]

352. Exchange of Hydrogen PeroxideExchange of Water (Pancreas)
   H2O [luP] → H2O [lu]

353. Exchange of Hydrogen Peroxide (Pancreas)
   Hydrogen peroxide [luP] → Hydrogen peroxide [lu]

354. Exchange of HyaluronanExchange of Hyaluronan Biosynthesis, Precursor 1 (Pancreas)
   Hyaluronic acid [luP] → Hyaluronic acid [lu]

355. Exchange of Hyaluronan Biosynthesis, Precursor 1 (Pancreas)
   "Hyaluronan biosynthesis, precursor 1" [luP] → "Hyaluronan biosynthesis, precursor 1" [lu]

356. Exchange of Bicarbonate (Pancreas)
   Hydrogen carbonate [luP] → Hydrogen carbonate [lu]

357. Exchange of Hexadecanoate (N-C16:0) (Pancreas)
   Palmitic acid [luP] → Palmitic acid [lu]

358. Exchange of L-Histidine (Pancreas)
   L-Histidine [luP] → L-Histidine [lu]

359. Exchange of Histamine (Pancreas)
   Histamine [luP] → Histamine [lu]

360. Exchange of L-Homoserine (Pancreas)
   L-Homoserine [luP] → L-Homoserine [lu]

361. Exchange of Heparan Sulfate Proteoglycan (Pancreas)
   Heparan Sulfate Proteoglycan [luP] → Heparan Sulfate Proteoglycan [lu]

362. Exchange of Hexanoate (N-C6:0)Exchange of Hypoxanthine (Pancreas)
   Hexanoate (N-C6:0) [luP] → Hexanoate (N-C6:0) [lu]

363. Exchange of Hypoxanthine (Pancreas)
   Hypoxanthine [luP] → Hypoxanthine [lu]

364. Exchange of L-Iduronate (Pancreas)
   Iduronic acid [luP] → Iduronic acid [lu]

365. Exchange of L-Isoleucine (Pancreas)
   L-Isoleucine [luP] → L-Isoleucine [lu]

366. Exchange of Indole-3-Acetate (Pancreas)
   Indoleacetic acid [luP] → Indoleacetic acid [lu]

367. Exchange of Myo-Inositol (Pancreas)
   myo-Inositol [luP] → myo-Inositol [lu]

368. Exchange of Inosine (Pancreas)
   Inosine [luP] → Inosine [lu]

369. Exchange of Keratan Sulfate IExchange of Keratan Sulfate I, Degradation Product 1Exchange of Keratan Sulfate Ii (Core 2-Linked)Exchange of Keratan Sulfate Ii (Core 4-Linked)Exchange of Kynurenic AcidExchange of Kalium (Pancreas)
   Potassium [luP] → Potassium [lu]

370. Exchange of Keratan Sulfate Ii (Core 2-Linked) (Pancreas)
   Keratan Sulfate Ii (Core 2-Linked) [luP] → Keratan Sulfate Ii (Core 2-Linked) [lu]

371. Exchange of D-Lactate (Pancreas)
   D-Lactic acid [luP] → D-Lactic acid [lu]

372. Exchange of L-Lactate (Pancreas)
   L-Lactic acid [luP] → L-Lactic acid [lu]

373. Exchange of Lanosterol (Pancreas)
   Lanosterin [luP] → Lanosterin [lu]

374. Exchange of Lactose (Pancreas)
   Alpha-Lactose [luP] → Alpha-Lactose [lu]

375. Exchange of L-Leucine (Pancreas)
   L-Leucine [luP] → L-Leucine [lu]

376. Exchange of LeucylleucineExchange of LeuLeuTrp (Pancreas)
   Leucylleucine [luP] → Leucylleucine [lu]

377. Exchange of L-Lysine (Pancreas)
   L-Lysine [luP] → L-Lysine [lu]

378. Exchange of L-Malate (Pancreas)
   L-Malic acid [luP] → L-Malic acid [lu]

379. Exchange of MaltopentaoseExchange of MaltoheptaoseExchange of MaltotetraoseExchange of MaltoseExchange of MaltohexaoseExchange of Maltotriose (Pancreas)
   D-Maltose [luP] → D-Maltose [lu]

380. Exchange of Maltotetraose (Pancreas)
   Maltotetraose [luP] → Maltotetraose [lu]

381. Exchange of D-Mannose (Pancreas)
   D-Mannose [luP] → D-Mannose [lu]

382. Exchange of Methanol (Pancreas)
   Methanol [luP] → Methanol [lu]

383. Exchange of L-Methionine (Pancreas)
   L-Methionine [luP] → L-Methionine [lu]

384. Exchange of Menaquinone 7 (Pancreas)
   Menaquinone-7 [luP] → Menaquinone-7 [lu]

385. Exchange of Menaquinone 8 (Pancreas)
   Menaquinone-8 [luP] → Menaquinone-8 [lu]

386. Exchange of Sodium (Pancreas)
   Sodium [luP] → Sodium [lu]

387. Exchange of NicotinateExchange of Acetyl-Vanilalanine (Pancreas)
   Nicotinic acid [luP] → Nicotinic acid [lu]

388. Exchange of Ammonia (Pancreas)
   Ammonia [luP] → Ammonia [lu]

389. Exchange of Nitric OxideExchange of L-NormetanephrineExchange of Nitrite (Pancreas)
   Nitric oxide [luP] → Nitric oxide [lu]

390. Exchange of Nitrite (Pancreas)
   Nitrite [luP] → Nitrite [lu]

391. Exchange of Oxaloacetate (Pancreas)
   Oxalacetic acid [luP] → Oxalacetic acid [lu]

392. Exchange of Octadecanoate (N-C18:0) (Pancreas)
   Stearic acid [luP] → Stearic acid [lu]

393. Exchange of Octadecenoate (N-C18:1) (Pancreas)
   Oleic acid [luP] → Oleic acid [lu]

394. Exchange of OrnithineExchange of Ornithine (Pancreas)
   Ornithine [luP] → Ornithine [lu]

395. Exchange of OrotateExchange (Pancreas)
   Orotic acid [luP] → Orotic acid [lu]

396. Exchange of Oxalate (Pancreas)
   Oxalic acid [luP] → Oxalic acid [lu]

397. Exchange of L-Phenylalanine (Pancreas)
   L-Phenylalanine [luP] → L-Phenylalanine [lu]

398. Exchange of Heme (Pancreas)
   Heme [luP] → Heme [lu]

399. Exchange of Phenylpyruvate (Pancreas)
   Phenylpyruvic acid [luP] → Phenylpyruvic acid [lu]

400. Exchange of Phosphate (Pancreas)
   Phosphate [luP] → Phosphate [lu]

401. Exchange of (R)-Pantothenate (Pancreas)
   Pantothenic acid [luP] → Pantothenic acid [lu]

402. Exchange of Propionate (Pancreas)
   Propionic acid [luP] → Propionic acid [lu]

403. Exchange of PpiExchange of Propionyl-Glycine (Pancreas)
   Pyrophosphate [luP] → Pyrophosphate [lu]

404. Exchange of L-Proline (Pancreas)
   L-Proline [luP] → L-Proline [lu]

405. Exchange of L-Prolinylglycine (Pancreas)
   L-Prolinylglycine [luP] → L-Prolinylglycine [lu]

406. Exchange of 5-O-Phosphonato-Alpha-D-Ribofuranosyl Diphosphate (Pancreas)
   Phosphoribosyl pyrophosphate [luP] → Phosphoribosyl pyrophosphate [lu]

407. Exchange of 1, 4-Butanediammonium (Pancreas)
   Putrescine [luP] → Putrescine [lu]

408. Exchange of Pyridoxamine (Pancreas)
   Pyridoxamine [luP] → Pyridoxamine [lu]

409. Exchange of Pyridoxal 5-PhosphateExchange of PyridoxineExchange of Pyridoxal (Pancreas)
   Pyridoxal [luP] → Pyridoxal [lu]

410. Exchange of Pyridoxine (Pancreas)
   Pyridoxine [luP] → Pyridoxine [lu]

411. Exchange of Pyruvate (Pancreas)
   Pyruvic acid [luP] → Pyruvic acid [lu]

412. Exchange of UbiquinoneExchange of Ubiquinol (Pancreas)
   Ubiquinone-1 [luP] → Ubiquinone-1 [lu]

413. Exchange of RetinolExchange of 9-Cis-RetinolExchange of Cis-11-Retinol (Pancreas)
   Vitamin A [luP] → Vitamin A [lu]

414. Exchange of Ribose (Pancreas)
   D-Ribose [luP] → D-Ribose [lu]

415. Exchange of Riboflavin (Pancreas)
   Riboflavin [luP] → Riboflavin [lu]

416. Exchange of Sialyl-Tn Antigen (Pancreas)
   Sialyl-Tn Antigen [luP] → Sialyl-Tn Antigen [lu]

417. Exchange of L-Serine (Pancreas)
   L-Serine [luP] → L-Serine [lu]

418. Exchange of Sulfite (Pancreas)
   Sulfite [luP] → Sulfite [lu]

419. Exchange of Sulfate (Pancreas)
   Sulfate [luP] → Sulfate [lu]

420. Exchange of Spermidine (Pancreas)
   Spermidine [luP] → Spermidine [lu]

421. Exchange of Succinate (Pancreas)
   Succinic acid [luP] → Succinic acid [lu]

422. Exchange of Taurine (Pancreas)
   Taurine [luP] → Taurine [lu]

423. Exchange of Thiamin MonophosphateExchange of Thiamin TriphosphateExchange of Thiamin (Pancreas)
   Thiamine [luP] → Thiamine [lu]

424. Exchange of L-Threonine (Pancreas)
   L-Threonine [luP] → L-Threonine [lu]

425. Exchange of ThymineExchange of Thymidine (Pancreas)
   Thymine [luP] → Thymine [lu]

426. Exchange of Thymidine (Pancreas)
   Thymidine [luP] → Thymidine [lu]

427. Exchange of Trehalose (Pancreas)
   Trehalose [luP] → Trehalose [lu]

428. Exchange of L-Tryptophan (Pancreas)
   L-Tryptophan [luP] → L-Tryptophan [lu]

429. Exchange of Thiosulfate (Pancreas)
   Thiosulfate [luP] → Thiosulfate [lu]

430. Exchange of Tetradecanoate (N-C14:0) (Pancreas)
   Myristic acid [luP] → Myristic acid [lu]

431. Exchange of Tyramine O-SulfateExchange of Tyramine (Pancreas)
   Tyramine [luP] → Tyramine [lu]

432. Exchange of L-Tyrosine (Pancreas)
   L-Tyrosine [luP] → L-Tyrosine [lu]

433. Exchange of UMP (Pancreas)
   Uridine 5'-monophosphate [luP] → Uridine 5'-monophosphate [lu]

434. Exchange of UrateExchange of Uracil (Pancreas)
   Uracil [luP] → Uracil [lu]

435. Exchange of Urea (Pancreas)
   Urea [luP] → Urea [lu]

436. Exchange of Uridine (Pancreas)
   Uridine [luP] → Uridine [lu]

437. Exchange of L-Valine (Pancreas)
   L-Valine [luP] → L-Valine [lu]

438. Exchange of Xanthine (Pancreas)
   Xanthine [luP] → Xanthine [lu]

439. Exchange of 7-Alpha, 24(S)-Dihydroxycholesterol (Pancreas)
   "(24S)-7Alpha,24-Dihydroxycholesterol" [luP] → "(24S)-7Alpha,24-Dihydroxycholesterol" [lu]

440. Exchange of 7-Alpha, 27-Dihydroxycholesterol (Pancreas)
   "7-a,27-Dihydroxycholesterol" [luP] → "7-a,27-Dihydroxycholesterol" [lu]

441. Exchange of Xanthosine (Pancreas)
   Xanthosine [luP] → Xanthosine [lu]

442. Exchange of D-Xylose (Pancreas)
   D-Xylose [luP] → D-Xylose [lu]

443. Exchange of Xylitol (Pancreas)
   D-Xylitol [luP] → D-Xylitol [lu]

444. "Demand for ATP, Cytosolic"
   H2O + ATP → Hydrogen Ion + ADP + Phosphate  (cytosol)

445. Transport of Myo-Inositol 1-Phosphate, Proton Symport (Kidney)
   Hydrogen Ion [bcK] + Inositol phosphate [bcK] ⇌ Hydrogen Ion [cytosol] + Inositol phosphate [cytosol]

446. Alkaline Ceramidase 2 (Acer2) Or Alkaline Ceramidase 3 (Acer3)
   H2O + N-Acylsphingosine → R Total + Sphingosine  (Golgi apparatus)
   Genes: ACER2 or ACER3

447. Chenodeoxycholic acid 3-sulfate exchange
   Sulfochenodeoxycholate →  (compartment u)
   Genes: SULT2A1

448. Exchange of N-Acetylmethionine
   N-Acetyl-L-methionine →  (compartment u)
   Genes: SLC13A3

449. "Exchange of 5Alpha-Androstane-3Alpha, 17Beta-Diol"
   Dihydroandrosterone →  (compartment u)
   Genes: ABCB1

450. Exchange of 2-Hydroxyestradiol-17Beta
   2-Hydroxyestradiol →  (compartment u)
   Genes: ABCB1

451. Exchange of 2-Methoxyestrone
   2-Methoxyestrone →  (compartment u)
   Genes: ABCB1

452. Exchange of 2-Methoxyestradiol-17Beta
   2-Methoxyestradiol →  (compartment u)
   Genes: ABCB1

453. "Exchange of (+-)-5-Hydroxy-6E,8Z,11Z,14Z,17Z-Eicosapentaenoic Acid"
   "(+-)-5-Hydroxy-6E,8Z,11Z,14Z,17Z-Eicosapentaenoic Acid" →  (compartment u)
   Genes: ABCC4 or ABCC1

454. Exchange of 11-Dehydrothromboxane B2
   11-Dehydrothromboxane B2 →  (compartment u)
   Genes: ABCC4 or ABCC1

455. Exchange of 5-Methoxytryptophol
   5-Methoxytryptophol →  (compartment u)
   Genes: SLC22A8 or SLC22A6

456. Exchange of Coproporphyrin Iii
   Coproporphyrin III →  (compartment u)
   Genes: SLCO1B1 or SLCO1B3 or SLCO2B1

457. Exchange of 5-Hydroxytryptophol
   5-Hydroxytryptophol →  (compartment u)
   Genes: SLC22A6 or SLC22A8

458. Exchange of Quinonoid Dihydrobiopterin
   Dihydrobiopterin →  (compartment u)
   Genes: SLC29A2 or SLC29A1

459. Exchange of 5-S-Glutathionyl-Dopamine
   5-S-Glutathionyl-Dopamine →  (compartment u)
   Genes: RALBP1 or ABCC1

460. "Demand for ATP, Cytosolic"
   H2O + ATP → Hydrogen Ion + ADP + Phosphate  (cytosol)

461. "Demand for ATP, Cytosolic"
   H2O + ATP → Hydrogen Ion + ADP + Phosphate  (cytosol)

462. Alkaline Ceramidase 1 (Acer1) Or Alkaline Ceramidase 3 (Acer3)
   H2O + Dihydroceramide → Sphinganine + R Total  (endoplasmic reticulum)
   Genes: ACER1 or ACER3

463. "Demand for ATP, Cytosolic"
   H2O + ATP → Hydrogen Ion + ADP + Phosphate  (cytosol)

464. Alkaline Ceramidase 1 (Acer1) Or Alkaline Ceramidase 3 (Acer3)
   H2O + Dihydroceramide → Sphinganine + R Total  (endoplasmic reticulum)
   Genes: ACER1 or ACER3

465. Alkaline Ceramidase 2 (Acer2) Or Alkaline Ceramidase 3 (Acer3)
   H2O + N-Acylsphingosine → R Total + Sphingosine  (Golgi apparatus)
   Genes: ACER2 or ACER3

466. "Demand for ATP, Cytosolic"
   H2O + ATP → Hydrogen Ion + ADP + Phosphate  (cytosol)

467. "Demand for ATP, Cytosolic"
   H2O + ATP → Hydrogen Ion + ADP + Phosphate  (cytosol)

468. Alkaline Ceramidase 1 (Acer1) Or Alkaline Ceramidase 3 (Acer3)
   H2O + Dihydroceramide → Sphinganine + R Total  (endoplasmic reticulum)
   Genes: ACER1 or ACER3

469. "Demand for ATP, Cytosolic"
   H2O + ATP → Hydrogen Ion + ADP + Phosphate  (cytosol)

470. Alkaline Ceramidase 1 (Acer1) Or Alkaline Ceramidase 3 (Acer3)
   H2O + Dihydroceramide → Sphinganine + R Total  (endoplasmic reticulum)
   Genes: ACER1 or ACER3

471. "Demand for ATP, Cytosolic"
   H2O + ATP → Hydrogen Ion + ADP + Phosphate  (cytosol)

472. "Demand for ATP, Cytosolic"
   H2O + ATP → Hydrogen Ion + ADP + Phosphate  (cytosol)

473. "Demand for ATP, Cytosolic"
   H2O + ATP → Hydrogen Ion + ADP + Phosphate  (cytosol)

474. "Demand for ATP, Cytosolic"
   H2O + ATP → Hydrogen Ion + ADP + Phosphate  (cytosol)

475. Alkaline Ceramidase 1 (Acer1) Or Alkaline Ceramidase 3 (Acer3)
   H2O + Dihydroceramide → Sphinganine + R Total  (endoplasmic reticulum)
   Genes: ACER1 or ACER3

476. Alkaline Ceramidase 2 (Acer2) Or Alkaline Ceramidase 3 (Acer3)
   H2O + N-Acylsphingosine → R Total + Sphingosine  (Golgi apparatus)
   Genes: ACER2 or ACER3

477. "Demand for ATP, Cytosolic"
   H2O + ATP → Hydrogen Ion + ADP + Phosphate  (cytosol)

478. "Demand for ATP, Cytosolic"
   H2O + ATP → Hydrogen Ion + ADP + Phosphate  (cytosol)

479. Alkaline Ceramidase 1 (Acer1) Or Alkaline Ceramidase 3 (Acer3)
   H2O + Dihydroceramide → Sphinganine + R Total  (endoplasmic reticulum)
   Genes: ACER1 or ACER3

480. Alkaline Ceramidase 2 (Acer2) Or Alkaline Ceramidase 3 (Acer3)
   H2O + N-Acylsphingosine → R Total + Sphingosine  (Golgi apparatus)
   Genes: ACER2 or ACER3

481. "Demand for ATP, Cytosolic"
   H2O + ATP → Hydrogen Ion + ADP + Phosphate  (cytosol)

482. "Demand for ATP, Cytosolic"
   H2O + ATP → Hydrogen Ion + ADP + Phosphate  (cytosol)

483. "Demand for ATP, Cytosolic"
   H2O + ATP → Hydrogen Ion + ADP + Phosphate  (cytosol)

484. "Demand for ATP, Cytosolic"
   H2O + ATP → Hydrogen Ion + ADP + Phosphate  (cytosol)

485. Alkaline Ceramidase 2 (Acer2) Or Alkaline Ceramidase 3 (Acer3)
   H2O + N-Acylsphingosine → R Total + Sphingosine  (Golgi apparatus)
   Genes: ACER2 or ACER3

486. "Demand for ATP, Cytosolic"
   H2O + ATP → Hydrogen Ion + ADP + Phosphate  (cytosol)

487. Alkaline Ceramidase 2 (Acer2) Or Alkaline Ceramidase 3 (Acer3)
   H2O + N-Acylsphingosine → R Total + Sphingosine  (Golgi apparatus)
   Genes: ACER2 or ACER3

488. "Demand for ATP, Cytosolic"
   H2O + ATP → Hydrogen Ion + ADP + Phosphate  (cytosol)

489. "Demand for ATP, Cytosolic"
   H2O + ATP → Hydrogen Ion + ADP + Phosphate  (cytosol)

490. "Demand for ATP, Cytosolic"
   H2O + ATP → Hydrogen Ion + ADP + Phosphate  (cytosol)

491. "Demand for ATP, Cytosolic"
   H2O + ATP → Hydrogen Ion + ADP + Phosphate  (cytosol)

492. "Demand for ATP, Cytosolic"
   H2O + ATP → Hydrogen Ion + ADP + Phosphate  (cytosol)

493. "Biomass maintenance reaction without replication, transcription, and translation precursors"
   20.6508 H2O [cytosol] + 20.7045 ATP [cytosol] + 0.023315 1-Phosphatidyl-1D-Myo-Inositol [cytosol] + 0.15446 Phosphatidylcholine [cytosol] + 0.055374 Phosphatidylethanolamine [cytosol] + 0.020401 Cholesterol [cytosol] + 0.002914 Phosphatidylglycerol [cytosol] + 0.011658 Cardiolipin [cytosol] + 0.27519 Glucose 6-phosphate [cytosol] + 0.005829 Phosphatidylserine [cytosol] + 0.017486 Sphingomyelin [cytosol] → 20.6508 Hydrogen Ion [cytosol] + 20.6508 ADP [cytosol] + 20.6508 Phosphate [cytosol] + Platelet_biomass_maintenance_noTrTr_dummy_objective

494. "Demand for ATP, Cytosolic"
   H2O + ATP → Hydrogen Ion + ADP + Phosphate  (cytosol)

495. "Biomass maintenance reaction without replication, transcription, and translation precursors"
   20.6508 H2O [cytosol] + 20.7045 ATP [cytosol] + 0.023315 1-Phosphatidyl-1D-Myo-Inositol [cytosol] + 0.15446 Phosphatidylcholine [cytosol] + 0.055374 Phosphatidylethanolamine [cytosol] + 0.020401 Cholesterol [cytosol] + 0.002914 Phosphatidylglycerol [cytosol] + 0.011658 Cardiolipin [cytosol] + 0.27519 Glucose 6-phosphate [cytosol] + 0.005829 Phosphatidylserine [cytosol] + 0.017486 Sphingomyelin [cytosol] → 20.6508 Hydrogen Ion [cytosol] + 20.6508 ADP [cytosol] + 20.6508 Phosphate [cytosol] + RBC_biomass_maintenance_noTrTr_dummy_objective

496. "Demand for ATP, Cytosolic"
   H2O + ATP → Hydrogen Ion + ADP + Phosphate  (cytosol)

497. Exchange of Tauroursodeoxycholate
   Tauroursodeoxycholate →  (compartment u)
   Genes: BAAT

498. Exchange of Glycoursodeoxycholate
   Glycoursodeoxycholic acid →  (compartment u)
   Genes: BAAT

499. Exchange of 9 (10)-Epome
   "9,10-Epoxyoctadecenoic acid" →  (compartment u)
   Genes: CYP2D6

500. Exchange of N-Methylsalsolinol
   (S)-N-Methylsalsolinol →  (compartment u)
   Genes: SLC22A2

501. Exchange of (-)-Salsolinol
   (R)-Salsolinol →  (compartment u)
   Genes: SLC22A2

502. Exchange of 5-Methyltetrahydrofolate (sIEC)
   5-Methyltetrahydrofolic acid [luI] ⇌ 5-Methyltetrahydrofolic acid [luSI]

503. Exchange of CholesterolExchange of Cholesterol Sulfate (sIEC)
   Cholesterol [luI] ⇌ Cholesterol [luSI]

504. Exchange of Coenzyme A (sIEC)
   CoA [luI] ⇌ CoA [luSI]

505. Exchange of D-Glucose (sIEC)
   D-Glucose [luI] ⇌ D-Glucose [luSI]

506. EX_12dhchol(e) (Colon)
   "12-Dehydrocholic acid; 12-Oxodeoxycholic acid; 12oxo-3alpha,7alpha-Dihydroxy-5beta-cholan-24-oic acid" [luLI] → "12-Dehydrocholic acid; 12-Oxodeoxycholic acid; 12oxo-3alpha,7alpha-Dihydroxy-5beta-cholan-24-oic acid" [luC]

507. Exchange of 3, 5-Diiodo-L-Tyrosine (Colon)
   "3,5-Diiodo-L-tyrosine" [luLI] → "3,5-Diiodo-L-tyrosine" [luC]

508. Exchange of 3-Iodo-L-Tyrosine (Colon)
   Iodotyrosine [luLI] → Iodotyrosine [luC]

509. Exchange of 5(S)-HPETE (Colon)
   5(S)-Hydroperoxyeicosatetraenoic acid [luLI] → 5(S)-Hydroperoxyeicosatetraenoic acid [luC]

510. Exchange of 5Alpha-DihydrotestosteroneExchange of 5Alpha-Dihydrotestosterone GlucuronideExchange of 5Alpha-Dihydrotestosterone Sulfate (Colon)
   Dihydrotestosterone [luLI] → Dihydrotestosterone [luC]

511. Exchange of 5-Formyltetrahydrofolate (Colon)
   Folinic acid [luLI] → Folinic acid [luC]

512. Exchange of 5-Guanidino-2-Oxopentanoic Acid (Colon)
   2-Oxoarginine [luLI] → 2-Oxoarginine [luC]

513. Exchange of 6 Beta Hydroxy Testosterone (Colon)
   6beta-Hydroxytestosterone [luLI] → 6beta-Hydroxytestosterone [luC]

514. EX_7dhcdchol(e) (Colon)
   7-Dehydrochenodeoxycholic acid; 7oxo-3alpha-hydroxy-5beta-cholan-24-oic acid [luLI] → 7-Dehydrochenodeoxycholic acid; 7oxo-3alpha-hydroxy-5beta-cholan-24-oic acid [luC]

515. EX_7dhchol(e) (Colon)
   "7-Dehydrocholic acid; 7-Oxodeoxycholic acid; 7oxo-3alpha,12alpha-Dihydroxy-5beta-cholan-24-oic acid" [luLI] → "7-Dehydrocholic acid; 7-Oxodeoxycholic acid; 7oxo-3alpha,12alpha-Dihydroxy-5beta-cholan-24-oic acid" [luC]

516. Exchange of Cholesta-5, 7-Dien-3Beta-Ol (Colon)
   7-Dehydrocholesterol [luLI] → 7-Dehydrocholesterol [luC]

517. Exchange of 7-Ketolithocholate (Colon)
   7-Ketolithocholate [luLI] → 7-Ketolithocholate [luC]

518. Exchange of Heptaglutamyl Folate (Thf) (Colon)
   Heptaglutamyl Folate (Thf) [luLI] → Heptaglutamyl Folate (Thf) [luC]

519. Exchange of Chenodeoxycholate (Colon)
   Chenodeoxycholic acid [luLI] → Chenodeoxycholic acid [luC]

520. Exchange of 5(S)-HETE (Colon)
   5-HETE [luLI] → 5-HETE [luC]

521. Exchange of Prostaglandin J2 (Colon)
   Prostaglandin J2 [luLI] → Prostaglandin J2 [luC]

522. Exchange of Picolinic Acid (Colon)
   Picolinic acid [luLI] → Picolinic acid [luC]

523. Exchange of Anandamide (Colon)
   Anandamide [luLI] → Anandamide [luC]

524. Exchange of 12 (13)-Epome (Colon)
   "12,13-EpOME" [luLI] → "12,13-EpOME" [luC]

525. Exchange of 6, 7-Dihydroxy-1, 2, 3, 4-Tetrahydroisoquinoline (Colon)
   "1,2-Dehydrosalsolinol" [luLI] → "1,2-Dehydrosalsolinol" [luC]

526. Exchange of Hydrosulfide (Colon)
   Hydrogen sulfide [luLI] → Hydrogen sulfide [luC]

527. Exchange of Methylmalonate (Colon)
   Methylmalonic acid [luLI] → Methylmalonic acid [luC]

528. Exchange of Lithocholate (Colon)
   Lithocholic acid [luLI] → Lithocholic acid [luC]

529. Exchange of Glycolithocholate (Colon)
   Lithocholic acid glycine conjugate [luLI] → Lithocholic acid glycine conjugate [luC]

530. Exchange of Sulfoglycolithocholate (Colon)
   Sulfolithocholylglycine [luLI] → Sulfolithocholylglycine [luC]

531. Exchange of 2-[ (4R)-4-[ (1S, 2S, 5R, 7R, 10R, 11S, 14R, 15R)-2, 15-Dimethyl-5- (Sulfonatooxy)Tetracyclo[8.7.0.0^{2, 7}.0^{11, 15}]Heptadecan-14-Yl]Pentanamido]Ethane-1-Sulfonate (Colon)
   Taurolithocholic acid 3-sulfate [luLI] → Taurolithocholic acid 3-sulfate [luC]

532. Exchange of Prostaglandin A1 (Colon)
   Prostaglandin A1 [luLI] → Prostaglandin A1 [luC]

533. Exchange of L-Cystine (Colon)
   L-Cystine [luLI] → L-Cystine [luC]

534. Exchange of N (2)-Acetyl-L-Ornithine (Colon)
   N-Acetylornithine [luLI] → N-Acetylornithine [luC]

535. Exchange of Adrenic AcidExchange of Adrenaline (Colon)
   Adrenic acid [luLI] → Adrenic acid [luC]

536. Exchange of Adrenaline (Colon)
   Epinephrine [luLI] → Epinephrine [luC]

537. Exchange of Alanylalanine (Colon)
   D-Alanyl-D-Alanine [luLI] → D-Alanyl-D-Alanine [luC]

538. Exchange of Aldosterone (Colon)
   Aldosterone [luLI] → Aldosterone [luC]

539. Exchange of S-Adenosyl-L-MethionineExchange of S-Adenosylmethioninamine (Colon)
   S-Adenosylmethionine [luLI] → S-Adenosylmethionine [luC]

540. Exchange of AndrosteroneExchange of Androsterone Glucuronide (Colon)
   Androsterone [luLI] → Androsterone [luC]

541. Exchange of Antipyrene (Colon)
   Antipyrine [luLI] → Antipyrine [luC]

542. Exchange of (+)-Alpha-Pinene (Colon)
   (+)-a-Pinene [luLI] → (+)-a-Pinene [luC]

543. Exchange of Aquacob (III)Alamin (Colon)
   Aquacobalamin [luLI] → Aquacobalamin [luC]

544. Exchange of Nc20:4 (Colon)
   Arachidonic acid [luLI] → Arachidonic acid [luC]

545. Exchange of D-Arginine (Colon)
   D-Arginine [luLI] → D-Arginine [luC]

546. Exchange of Bilirubin (Colon)
   Bilirubin [luLI] → Bilirubin [luC]

547. Exchange of Carnosine (Colon)
   Carnosine [luLI] → Carnosine [luC]

548. Exchange of Beta-Carotene (Colon)
   B-Carotene [luLI] → B-Carotene [luC]

549. Exchange of CholesterolExchange of Cholesterol Sulfate (Colon)
   Cholesterol [luLI] → Cholesterol [luC]

550. Exchange of Chitin (Colon)
   Chitin [luLI] → Chitin [luC]

551. Exchange of Clupanodonic Acid (Docosapentaenoic (N-3)) (Colon)
   Docosapentaenoic acid [luLI] → Docosapentaenoic acid [luC]

552. Exchange of Cocaine (Colon)
   Cocaine [luC] → Cocaine [luLI] Closed in the default model.

553. EX_coprost(e) (Colon)
   Coprostanol [luLI] → Coprostanol [luC]

554. Exchange of Cortisone (Colon)
   Cortisone [luLI] → Cortisone [luC]

555. Exchange of Creatine (Colon)
   Creatine [luLI] → Creatine [luC]

556. Exchange of N-Acylsphingosine (Colon)
   N-Acylsphingosine [luLI] → N-Acylsphingosine [luC]

557. Exchange of L-Carnitine (Colon)
   L-Carnitine [luLI] → L-Carnitine [luC]

558. Exchange of Cortisol (Colon)
   Cortisol [luLI] → Cortisol [luC]

559. Exchange of Nc22:6 (Colon)
   Docosahexaenoic acid [luLI] → Docosahexaenoic acid [luC]

560. Exchange of Hydrogen Cyanide (Colon)
   Hydrogen cyanide [luLI] → Hydrogen cyanide [luC]

561. Exchange of Deoxycholic Acid (Colon)
   Deoxycholic acid [luLI] → Deoxycholic acid [luC]

562. Exchange of Docosa-4, 7, 10, 13, 16-Pentaenoic Acid (N-6) (Colon)
   "(4Z,7Z,10Z,13Z,16Z)-Docosa-4,7,10,13,16-Pentaenoic Acid" [luLI] → "(4Z,7Z,10Z,13Z,16Z)-Docosa-4,7,10,13,16-Pentaenoic Acid" [luC]

563. Exchange of 3Alpha, 7Alpha-Dihydroxy-5Beta-Cholestanate (Colon)
   "3a,7a-Dihydroxycoprostanic acid" [luLI] → "3a,7a-Dihydroxycoprostanic acid" [luC]

564. Exchange of Dehydroepiandrosterone Sulfate (Colon)
   Dehydroepiandrosterone sulfate [luLI] → Dehydroepiandrosterone sulfate [luC]

565. Exchange of Dihomo-Gamma-Linolenic Acid (N-6) (Colon)
   "8,11,14-Eicosatrienoic acid" [luLI] → "8,11,14-Eicosatrienoic acid" [luC]

566. Exchange of Docosenoic Acid (C22:1) (Colon)
   Erucic acid [luLI] → Erucic acid [luC]

567. Exchange of Behenic Acid (Colon)
   Behenic acid [luLI] → Behenic acid [luC]

568. Exchange of Dodecanedioic Acid (Colon)
   Dodecanedioic Acid [luLI] → Dodecanedioic Acid [luC]

569. Exchange of EbastineExchange of Hydroxylated Ebastine (Colon)
   Ebastine [luLI] → Ebastine [luC]

570. Exchange of Eicosatetranoic Acid (Colon)
   "Cis-8,11,14,17-Eicosatetraenoic acid" [luLI] → "Cis-8,11,14,17-Eicosatetraenoic acid" [luC]

571. Exchange of Elaidic Carnitine (Colon)
   Elaidic carnitine [luLI] → Elaidic carnitine [luC]

572. Exchange of Flavin Adenine Dinucleotide Oxidized (Colon)
   FAD [luLI] → FAD [luC]

573. Exchange of D-Fructose 1,6-Bisphosphate (Colon)
   "Fructose 1,6-bisphosphate" [luLI] → "Fructose 1,6-bisphosphate" [luC]

574. Exchange of Gd1C (Homo Sapiens) (Colon)
   Gd1C [luLI] → Gd1C [luC]

575. Exchange/Demand Reaction (Colon)
   Ganglioside GD3 (d18:1/12:0) [luLI] → Ganglioside GD3 (d18:1/12:0) [luC]

576. Exchange of GDP (Colon)
   Guanosine diphosphate [luLI] → Guanosine diphosphate [luC]

577. Exchange/Demand Reaction (Colon)
   D-Glucosyl-N-Acylsphingosine [luLI] → D-Glucosyl-N-Acylsphingosine [luC]

578. Exchange of Glycylglycine (Colon)
   Glycyl-glycine [luLI] → Glycyl-glycine [luC]

579. Exchange of Glycylsarcosine (Colon)
   Glycylsarcosine [luLI] → Glycylsarcosine [luC]

580. Exchange of Gq1B (Homo Sapiens) (Colon)
   Gq1B [luLI] → Gq1B [luC]

581. Exchange of Hexadecanoate (N-C16:0) (Colon)
   Palmitic acid [luLI] → Palmitic acid [luC]

582. Exchange of Hexadecenoate (N-C16:1) (Colon)
   Palmitoleic acid [luLI] → Palmitoleic acid [luC]

583. Exchange of Trans-Hexadec-2-Enoyl Carnitine (Colon)
   Trans-Hexadec-2-Enoyl Carnitine [luLI] → Trans-Hexadec-2-Enoyl Carnitine [luC]

584. Exchange of Hexacosanoate (N-C26:0) (Colon)
   Hexacosanoic acid [luLI] → Hexacosanoic acid [luC]

585. Exchange of Hexadecanediocacid (Colon)
   Hexadecanediocacid [luLI] → Hexadecanediocacid [luC]

586. Exchange of Homocitrulline (Colon)
   Homocitrulline [luLI] → Homocitrulline [luC]

587. Exchange of Heptadecanoate (Colon)
   Heptadecanoic acid [luLI] → Heptadecanoic acid [luC]

588. Exchange of Hexanoate (Colon)
   Hexanoyl-CoA [luLI] → Hexanoyl-CoA [luC]

589. EX_hyochol(e) (Colon)
   Hyocholic acid [luLI] → Hyocholic acid [luC]

590. Exchange of IodideExchange of IDPExchange of IMPExchange of Myo-InositolExchange of ITPExchange of Isovaleryl CarnitineExchange of L-IduronateExchange of Isocitric AcidExchange of IleArgIleExchange of IleAsnHisExchange of IleAspExchange of IleGlnGluExchange of IleGlyArgExchange of IleProLysExchange of IleSerArgExchange of IleTrptyrExchange of L-IsoleucineExchange of InosineExchange of Indole-3-AcetateExchange of Imidazol-4-YlacetateExchange of IDL_HsEX_icdchol(e)EX_isochol(e) (Colon)
   Iodide [luLI] → Iodide [luC]

591. EX_icdchol(e) (Colon)
   "Isochenodeoxycholic acid; 3beta,7alpha-Dihydroxy-5beta-cholanic acid" [luLI] → "Isochenodeoxycholic acid; 3beta,7alpha-Dihydroxy-5beta-cholanic acid" [luC]

592. EX_isochol(e) (Colon)
   "Isochenodeoxycholic acid; 3beta,7alpha,12alpha-Trihydroxy-5beta-cholanic acid" [luLI] → "Isochenodeoxycholic acid; 3beta,7alpha,12alpha-Trihydroxy-5beta-cholanic acid" [luC]

593. Exchange of Keratan Sulfate IExchange of Keratan Sulfate I, Degradation Product 1Exchange of Keratan Sulfate Ii (Core 2-Linked)Exchange of Keratan Sulfate Ii (Core 4-Linked) (Colon)
   Keratan [luLI] → Keratan [luC]

594. Exchange of Keratan Sulfate Ii (Core 4-Linked) (Colon)
   Keratan Sulfate Ii (Core 4-Linked) [luLI] → Keratan Sulfate Ii (Core 4-Linked) [luC]

595. Exchange of Leukotriene A4 (Colon)
   Leukotriene A4 [luLI] → Leukotriene A4 [luC]

596. Exchange of Lignoceric Acid (Colon)
   Tetracosanoic acid [luLI] → Tetracosanoic acid [luC]

597. Exchange of Linoleyl Carnitine (Colon)
   Linoleyl carnitine [luLI] → Linoleyl carnitine [luC]

598. Exchange of Alpha-Linolenic Acid (Colon)
   Alpha-Linolenic acid [luLI] → Alpha-Linolenic acid [luC]

599. Exchange of Maltopentaose (Colon)
   Maltopentaose [luLI] → Maltopentaose [luC]

600. Exchange of N(Tele)-Methylhistaminium (Colon)
   1-Methylhistamine [luLI] → 1-Methylhistamine [luC]

601. Exchange (Colon)
   Nicotinic acid mononucleotide [luLI] → Nicotinic acid mononucleotide [luC]

602. Exchange of NorepinephrineExchange of Sulfate Derivative of Norepinephrine (Colon)
   Norepinephrine [luLI] → Norepinephrine [luC]

603. Exchange of Nervonic Acid (Colon)
   Nervonic acid [luLI] → Nervonic acid [luC]

604. Exchange of Superoxide Anion (Colon)
   Superoxide [luLI] → Superoxide [luC]

605. Exchange of Octadecenoate (N-C18:1) (Colon)
   Oleic acid [luLI] → Oleic acid [luC]

606. Exchange of Octanoate (N-C8:0) (Colon)
   Caprylic acid [luLI] → Caprylic acid [luC]

607. Exchange of Ornithine (Colon)
   D-Ornithine [luLI] → D-Ornithine [luC]

608. Exchange (Colon)
   Orotidylic acid [luLI] → Orotidylic acid [luC]

609. Exchange of Phosphatidylglycerol (Homo Sapiens) (Colon)
   Phosphatidylglycerol [luLI] → Phosphatidylglycerol [luC]

610. Exchange of Phytanic Acid (Colon)
   Phytanic acid [luLI] → Phytanic acid [luC]

611. Exchange of Porphobilinogen (Colon)
   Porphobilinogen [luLI] → Porphobilinogen [luC]

612. Exchange of Prostaglandin E1 (Colon)
   Prostaglandin E1 [luLI] → Prostaglandin E1 [luC]

613. Exchange of Phosphatidylserine (Homo Sapiens) (Colon)
   Phosphatidylserine [luLI] → Phosphatidylserine [luC]

614. Exchange of Pentadecanoate (Colon)
   Pentadecanoic acid [luLI] → Pentadecanoic acid [luC]

615. Exchange of De-Fuc Form of Pa6Exchange of De-Fuc Form of Pa6 (W/O Peptide Linkage) (Colon)
   De-Fuc Form Of Pa6 (Wo Peptide Linkage) [luC] ⇌ De-Fuc Form Of Pa6 (Wo Peptide Linkage) [luLI]

616. Exchange of De-Fuc Form of Pa6 (Colon)
   De-Fuc Form Of Pa6 [luLI] → De-Fuc Form Of Pa6 [luC]

617. Exchange of L-Saccharopinate (Colon)
   Saccharopine [luLI] → Saccharopine [luC]

618. Exchange of Sebacic Acid (Colon)
   Sebacic acid [luLI] → Sebacic acid [luC]

619. Exchange of Sphingosylphosphorylcholine (Homo Sapiens) (Colon)
   LysoSM(d18:1) [luLI] → LysoSM(d18:1) [luC]

620. Exchange of Sphingomyelin (Colon)
   Sphingomyelin [luLI] → Sphingomyelin [luC]

621. Exchange of Stearidonic Acid (Colon)
   Stearidonic acid [luLI] → Stearidonic acid [luC]

622. Exchange of Suberic Acid (Colon)
   Suberic acid [luLI] → Suberic acid [luC]

623. Exchange of Taurocholic Acid (Colon)
   Taurocholic acid [luLI] → Taurocholic acid [luC]

624. Exchange of Taurodeoxycholic Acid (Colon)
   Taurodeoxycholic acid [luLI] → Taurodeoxycholic acid [luC]

625. Exchange of Tetracosahexaenoic Acid, N-3 (Colon)
   "6,9,12,15,18,21-Tetracosahexaenoic acid" [luLI] → "6,9,12,15,18,21-Tetracosahexaenoic acid" [luC]

626. Exchange of Tetracosapentaenoic Acid, N-3 (Colon)
   "9Z,12Z,15Z,18Z,21Z-Tetracosapentaenoic Acid" [luLI] → "9Z,12Z,15Z,18Z,21Z-Tetracosapentaenoic Acid" [luC]

627. Exchange of Tetracosapentaenoic Acid, N-6 (Colon)
   "6Z,9Z,12Z,15Z,18Z-Tetracosapentaenoic Acid" [luLI] → "6Z,9Z,12Z,15Z,18Z-Tetracosapentaenoic Acid" [luC]

628. Exchange of Tetracosatetraenoic Acid N-6 (Colon)
   "9Z,12Z,15Z,18Z-Tetracosatetraenoic Acid" [luLI] → "9Z,12Z,15Z,18Z-Tetracosatetraenoic Acid" [luC]